Sphingolipid metabolism in Saccharomyces cerevisiae S288C
Subsystem of Model Exported from COBRA Toolbox (hongzhonglu/yeast_GEM_multi_omics_analysis), a genome-scale metabolic model of Saccharomyces cerevisiae S288C. It holds 8 reactions and 3 genes.

reaction | equation | compartment | EC | gene rule | PMID
r_0260: ceramide-1 hydroxylase (24C) | ceramide-1 (C24) + H+ + NADPH + oxygen → ceramide-2' (C24) + H2O + NADP(+) | cytoplasm | - | SCS7 | -
r_0262: ceramide-1 hydroxylase (26C) | ceramide-1 (C26) + H+ + NADPH + oxygen → ceramide-2' (C26) + H2O + NADP(+) | cytoplasm | - | SCS7 | -
r_0267: ceramide-3 synthase (24C) | ceramide-2 (C24) + H+ + NADPH + oxygen → ceramide-3 (C24) + H2O + NADP(+) | cytoplasm | - | SCS7 | -
r_0269: ceramide-4 synthase (24C) | ceramide-3 (C24) + H+ + NADPH + oxygen → ceramide-4 (C24) + H2O + NADP(+) | cytoplasm | - | SCS7 | -
r_0268: ceramide-3 synthase (26C) | ceramide-2 (C26) + H+ + NADPH + oxygen → ceramide-3 (C26) + H2O + NADP(+) | cytoplasm | - | SCS7 | -
r_0270: ceramide-4 synthase (26C) | ceramide-3 (C26) + H+ + NADPH + oxygen → ceramide-4 (C26) + H2O + NADP(+) | cytoplasm | - | SCS7 | -
r_1006: sphingolipid long chain base kinase (phytosphingosine) | ATP + phytosphingosine → ADP + H+ + phytosphingosine 1-phosphate | cytoplasm | - | LCB5 or LCB4 | -
r_1007: sphingolipid long chain base kinase (sphinganine) | ATP + sphinganine → ADP + H+ + sphinganine 1-phosphate | cytoplasm | - | LCB5 or LCB4 | -

Genes: SCS7, LCB5, LCB4